A KEGG organism pathway
Organism: Devosia sp. D6-9 (Prokaryotes > Bacteria > Alphaproteobacteria > Devosia)
Derived from the reference map by orthology, which does not show that the pathway is active here.
Only part of this genome's gene assignments is listed here.

## Reactions
- L-Glutamate => L-Glutamyl 5-phosphate. ATP + L-Glutamate <=> ADP + L-Glutamyl 5-phosphate (R00239, EC 2.7.2.11). Catalysed by glutamate 5-kinase: GHV40_02795.

This pathway is Carbapenem biosynthesis - Devosia sp. D6-9.
KEGG pathway devd00332
Class: Metabolism > Biosynthesis of other secondary metabolites
